Pathway: Biosynthesis of nucleotide sugars - Halorubrum ruber
KEGG pathway hss01250
Organism: Halorubrum ruber (Prokaryotes > Archaea > Methanobacteriota > Halorubrum)
The steps and any description are KEGG's general ones. This genome's genes are matched to them by orthology.
Class: Pathway map

UDP-GlcNAc biosynthesis, prokaryotes, Fru-6P => UDP-GlcNAc (module M00909, complete in this genome):
(1) D-Fructose 6-phosphate => D-Glucosamine 6-phosphate. L-Glutamine + D-Fructose 6-phosphate <=> L-Glutamate + D-Glucosamine 6-phosphate (R00768, EC 2.6.1.16). Catalysed by glutamine---fructose-6-phosphate transaminase (isomerizing): glmS (J7656_09760), glmS (J7656_09865).
(2) D-Glucosamine 6-phosphate => alpha-D-Glucosamine 1-phosphate. alpha-D-Glucosamine 1-phosphate <=> D-Glucosamine 6-phosphate (R02060, EC 5.4.2.10). Catalysed by phosphoglucosamine mutase: glmM (J7656_09815).
(3) alpha-D-Glucosamine 1-phosphate => N-Acetyl-alpha-D-glucosamine 1-phosphate. Acetyl-CoA + alpha-D-Glucosamine 1-phosphate <=> CoA + N-Acetyl-alpha-D-glucosamine 1-phosphate (R05332, EC 2.3.1.157). Catalysed by UDP-N-acetylglucosamine diphosphorylase / glucose-1-phosphate thymidylyltransferase / UDP-N-acetylgalactosamine diphosphorylase / glucosamine-1-phosphate N-acetyltransferase / galactosamine-1-phosphate N-acetyltransferase: J7656_09830.
(4) N-Acetyl-alpha-D-glucosamine 1-phosphate => UDP-N-acetyl-alpha-D-glucosamine. UTP + N-Acetyl-alpha-D-glucosamine 1-phosphate <=> Diphosphate + UDP-N-acetyl-alpha-D-glucosamine (R00416, EC 2.7.7.23). Catalysed by UDP-N-acetylglucosamine diphosphorylase / glucose-1-phosphate thymidylyltransferase / UDP-N-acetylgalactosamine diphosphorylase / glucosamine-1-phosphate N-acetyltransferase / galactosamine-1-phosphate N-acetyltransferase: J7656_09830.

UDP-GalNAc biosynthesis, Fru-6P => UDP-GalNAc (module M01002, partly present):
(1) D-Fructose 6-phosphate => D-Glucosamine 6-phosphate. Reaction R00768 (glmS), as in step 1 of module M00909.
(2) D-Glucosamine 6-phosphate <=> D-Galactosamine 6-phosphate. Reaction R12220. No gene is listed for this step.
(3) D-Galactosamine 6-phosphate => alpha-D-Galactosamine 1-phosphate. Reaction R12221. No gene is listed for this step.
(4) alpha-D-Galactosamine 1-phosphate => N-Acetyl-alpha-D-galactosamine 1-phosphate. Acetyl-CoA + alpha-D-Galactosamine 1-phosphate <=> CoA + N-Acetyl-alpha-D-galactosamine 1-phosphate (R12242, EC 2.3.1.276). Catalysed by UDP-N-acetylglucosamine diphosphorylase / glucose-1-phosphate thymidylyltransferase / UDP-N-acetylgalactosamine diphosphorylase / glucosamine-1-phosphate N-acetyltransferase / galactosamine-1-phosphate N-acetyltransferase: J7656_09830.
(5) N-Acetyl-alpha-D-galactosamine 1-phosphate => UDP-N-acetyl-D-galactosamine. UTP + N-Acetyl-alpha-D-galactosamine 1-phosphate <=> Diphosphate + UDP-N-acetyl-D-galactosamine (R10183, EC 2.7.7.83). Catalysed by UDP-N-acetylglucosamine diphosphorylase / glucose-1-phosphate thymidylyltransferase / UDP-N-acetylgalactosamine diphosphorylase / glucosamine-1-phosphate N-acetyltransferase / galactosamine-1-phosphate N-acetyltransferase: J7656_09830.

UDP-Glc biosynthesis, Glc => UDP-Glc (module M00549, partly present):
(1) alpha-D-Glucose => alpha-D-Glucose 6-phosphate. ATP + alpha-D-Glucose <=> ADP + alpha-D-Glucose 6-phosphate (R01786, EC 2.7.1.2). Catalysed by glucokinase: J7656_01045.
(2) alpha-D-Glucose 6-phosphate => D-Glucose 1-phosphate. D-Glucose 1-phosphate <=> alpha-D-Glucose 6-phosphate (R00959, EC 5.4.2.2). Catalysed by phosphomannomutase / phosphoglucomutase: glmM (J7656_03680).
(3) D-Glucose 1-phosphate => UDP-glucose. Reaction R00289. No gene is listed for this step.

Further reactions:
D-Glucose 1-phosphate => dTDP-glucose. dTTP + D-Glucose 1-phosphate <=> Diphosphate + dTDP-glucose (R02328, EC 2.7.7.24). Catalysed by glucose-1-phosphate thymidylyltransferase: J7656_09485, J7656_09610, J7656_09860, J7656_14320, J7656_14370; UDP-N-acetylglucosamine diphosphorylase / glucose-1-phosphate thymidylyltransferase / UDP-N-acetylgalactosamine diphosphorylase / glucosamine-1-phosphate N-acetyltransferase / galactosamine-1-phosphate N-acetyltransferase: J7656_09830.
D-Mannose 6-phosphate <=> D-Mannose 1-phosphate (R01818, EC 5.4.2.8). Catalysed by phosphomannomutase / phosphoglucomutase: glmM.
UDP-glucose => UDP-glucuronate. UDP-glucose + H2O + 2 NAD+ <=> UDP-glucuronate + 2 NADH + 2 H+ (R00286, EC 1.1.1.22). Catalysed by UDPglucose 6-dehydrogenase: J7656_09885, J7656_14425.
GDP-4-dehydro-6-deoxy-D-mannose => GDP-L-fucose. GDP-L-fucose + NADP+ <=> GDP-4-dehydro-6-deoxy-D-mannose + NADPH + H+ (R05692, EC 1.1.1.271). Catalysed by GDP-L-fucose synthase: J7656_14405.
UDP-N-acetyl-alpha-D-glucosamine <=> UDP-N-acetyl-D-mannosamine (R00420, EC 5.1.3.14). Catalysed by UDP-N-acetylglucosamine 2-epimerase (non-hydrolysing): wecB (J7656_09670).
UDP-glucose <=> UDP-alpha-D-galactose (R00291, EC 5.1.3.2). Catalysed by UDP-glucose 4-epimerase: J7656_00300, J7656_09605.
alpha-D-Glucose 6-phosphate <=> D-Fructose 6-phosphate (R13199, EC 5.3.1.9). Catalysed by glucose-6-phosphate isomerase: J7656_05590.
D-Fructose => D-Fructose 6-phosphate. ATP + D-Fructose <=> ADP + D-Fructose 6-phosphate (R00760, EC 2.7.1.4). Catalysed by fructokinase: J7656_06760.

Modules complete in this genome:
UDP-GlcNAc biosynthesis, prokaryotes, Fru-6P => UDP-GlcNAc (M00909)
